GCA_000742135.1 (dienerlab/2026_strain_course): L-valine biosynthesis
Organism: an organism or community that the file does not name
21 reactions and 14 genes.

1. L-Leucine:2-oxoglutarate aminotransferase (rxn00806_c0), EC 2.6.1.6, 2.6.1.42
   2-Oxoglutarate + L-Leucine <=> L-Glutamate + 4MOP  (cytosol)
   Genes: KN046818_1_1434 or KN046818_1_1878 or KN046818_1_301 or KN046818_1_4754

2. L-Valine:2-oxoglutarate aminotransferase (rxn00903_c0), EC 2.6.1.6, 2.6.1.42
   2-Oxoglutarate + L-Valine <=> L-Glutamate + 3-Methyl-2-oxobutanoate  (cytosol)
   Genes: KN046818_1_1434 or KN046818_1_1878 or KN046818_1_301 or KN046818_1_4754

3. L-Isoleucine:2-oxoglutarate aminotransferase (rxn01575_c0), EC 2.6.1.6, 2.6.1.42
   2-Oxoglutarate + L-Isoleucine <=> L-Glutamate + 3MOP  (cytosol)
   Genes: KN046818_1_1434 or KN046818_1_1878 or KN046818_1_301 or KN046818_1_4754

4. (R)-2,3-Dihydroxy-3-methylbutanoate:NADP+ oxidoreductase (isomerizing) (rxn15466_c0), EC 1.1.1.86
   NADP + (2R)-2,3-dihydroxy-3-methylbutanoate <=> H+ + NADPH + (2S)-2-hydroxy-2-methyl-3-oxobutanoate  (cytosol)
   Genes: KN046818_1_4758

5. (S)-2-Acetolactate pyruvate-lyase (carboxylating) (rxn15491_c0), EC 2.2.1.6
   TPP + (2S)-2-hydroxy-2-methyl-3-oxobutanoate <=> Pyruvate + 2-Hydroxyethyl-ThPP  (cytosol)
   Genes: (KN046818_1_1381 or KN046818_1_4577 or KN046818_1_4752 or KN046818_1_539) and KN046818_1_540

6. pyruvate:pyruvate acetaldehydetransferase (decarboxylating) (rxn00003_c0), EC 2.2.1.6
   H+ + 2 Pyruvate => CO2 + ALCTT  (cytosol)
   Genes: (KN046818_1_1381 or KN046818_1_4577 or KN046818_1_4752 or KN046818_1_539) and KN046818_1_540

7. 2-Acetolactate pyruvate-lyase (carboxylating) (rxn02185_c0), EC 2.2.1.6
   ALCTT + TPP <=> Pyruvate + 2-Hydroxyethyl-ThPP  (cytosol)
   Genes: (KN046818_1_1381 or KN046818_1_4577 or KN046818_1_4752 or KN046818_1_539) and KN046818_1_540

8. pyruvate:thiamin diphosphate acetaldehydetransferase (decarboxylating) (rxn00011_c0), EC 1.2.4.1
   H+ + Pyruvate + TPP => CO2 + 2-Hydroxyethyl-ThPP  (cytosol)
   Genes: (KN046818_1_1381 or KN046818_1_4577 or KN046818_1_4752 or KN046818_1_539) and (KN046818_1_540 or KN046818_1_722) and KN046818_1_721

9. (S)-2-Aceto-2-hydroxybutanoate pyruvate-lyase (carboxylating) (rxn03194_c0), EC 2.2.1.6
   2-Hydroxyethyl-ThPP + 2-Oxobutyrate <=> TPP + 2-Aceto-2-hydroxybutanoate  (cytosol)
   Genes: (KN046818_1_1381 or KN046818_1_4577 or KN046818_1_4752 or KN046818_1_539) and KN046818_1_540

10. (S)-2-Aceto-2-hydroxybutanoate:NADP+ oxidoreductase (isomerizing) (rxn03436_c0), EC 1.1.1.86
   2-Aceto-2-hydroxybutanoate <=> (R)-3-Hydroxy-3-methyl-2-oxopentanoate  (cytosol)
   Genes: KN046818_1_4758

11. (R)-2,3-Dihydroxy-3-methylpentanoate:NADP+ oxidoreductase (isomerizing) (rxn03435_c0), EC 1.1.1.86
   NADP + 2,3-Dihydroxy-3-methylvalerate <=> H+ + NADPH + (R)-3-Hydroxy-3-methyl-2-oxopentanoate  (cytosol)
   Genes: KN046818_1_4758

12. ketol-acid reductoisomerase (2-Acetolactate) (rxn08764_c0), EC 1.1.1.86
   H+ + NADPH + 2-Aceto-2-hydroxybutanoate <=> NADP + 2,3-Dihydroxy-3-methylvalerate  (cytosol)
   Genes: KN046818_1_4758

13. (R)-2,3-Dihydroxy-3-methylpentanoate hydro-lyase (rxn03437_c0), EC 4.2.1.9
   2,3-Dihydroxy-3-methylvalerate => H2O + 3MOP  (cytosol)
   Genes: KN046818_1_2736 or KN046818_1_4755

14. dihydroxy-acid dehydratase (2,3-dihydroxy-3-methylpentanoate) (rxn09889_c0), EC 4.2.1.9
   2,3-Dihydroxy-3-methylvalerate => H2O + (R)-2-Oxo-3-methylpentanoate  (cytosol)
   Genes: KN046818_1_2736 or KN046818_1_4755

15. pyruvate:2-oxobutanoate acetaldehydetransferase (decarboxylating) (rxn08043_c0), EC 2.2.1.6
   H+ + Pyruvate + 2-Oxobutyrate => CO2 + 2-Aceto-2-hydroxybutanoate  (cytosol)
   Genes: (KN046818_1_1381 or KN046818_1_4577 or KN046818_1_4752 or KN046818_1_539) and KN046818_1_540

16. pyruvate:pyruvate acetaldehydetransferase (decarboxylating) (rxn15021_c0), EC 2.2.1.6
   H+ + 2 Pyruvate => CO2 + (2S)-2-hydroxy-2-methyl-3-oxobutanoate  (cytosol)
   Genes: (KN046818_1_1381 or KN046818_1_4577 or KN046818_1_4752 or KN046818_1_539) and KN046818_1_540

17. (S)-2-Acetolactate methylmutase (rxn15511_c0), EC 1.1.1.86
   (2S)-2-hydroxy-2-methyl-3-oxobutanoate <=> 2-Oxo-3-hydroxyisovalerate  (cytosol)
   Genes: KN046818_1_4758

18. (R)-2,3-Dihydroxy-3-methylbutanoate:NADP+ oxidoreductase (isomerizing) (rxn03068_c0), EC 1.1.1.86
   NADP + 2,3-Dihydroxy-isovalerate <=> H+ + NADPH + 2-Oxo-3-hydroxyisovalerate  (cytosol)
   Genes: KN046818_1_4758

19. 2,3-Dihydroxy-3-methylbutanoate:NADP+ oxidoreductase (isomerizing) (rxn02186_c0), EC 1.1.1.86
   H+ + ALCTT + NADPH => NADP + 2,3-Dihydroxy-isovalerate  (cytosol)
   Genes: KN046818_1_4758

20. 2,3-Dihydroxy-3-methylbutanoate hydro-lyase (rxn00898_c0), EC 4.2.1.9
   2,3-Dihydroxy-isovalerate => H2O + 3-Methyl-2-oxobutanoate  (cytosol)
   Genes: KN046818_1_2736 or KN046818_1_4755

21. (R)-2,3-Dihydroxy-3-methylbutanoate hydro-lyase (rxn15467_c0), EC 4.2.1.9
   (2R)-2,3-dihydroxy-3-methylbutanoate => H2O + 3-Methyl-2-oxobutanoate  (cytosol)
   Genes: KN046818_1_2736 or KN046818_1_4755